Flavobacterium johnsonia johnsoniae UW101 SEED model (ModelSEED/ProjectNotebooks): Coenzyme B12 biosynthesis
Organism: an organism or community that the file does not name
6 reactions and 5 genes.

1. ATP:cobinamide Cobeta-adenosyltransferase, EC 2.5.1.17
   ATP + Cobinamide <=> Triphosphate + Adenosyl cobinamide  (cytosol)
   Genes: peg.4963

2. ATP:cob(I)yrinic acid-a,c-diamide Cobeta-adenosyltransferase, EC 2.5.1.17
   ATP + Cob(I)yrinate diamide <=> Triphosphate + Adenosyl cobyrinate diamide  (cytosol)
   Genes: peg.4963

3. cob(I)alamin adenosyltransferase, EC 2.5.1.17
   ATP + Cbl <=> Calomide + Triphosphate  (cytosol)
   Genes: peg.4963

4. Adenosyl cobinamide kinase, EC 2.7.1.156
   ATP + Adenosyl cobinamide <=> ADP + H+ + Adenosyl cobinamide phosphate  (cytosol)
   Genes: peg.86

5. rxn04413, EC 2.7.1.156
   GTP + Adenosyl cobinamide <=> GDP + H+ + Adenosyl cobinamide phosphate  (cytosol)
   Genes: peg.86

6. S-Adenosyl-L-methionine:uroporphyrin-III C-methyltransferase, EC 1.3.1.76
   NAD + Precorrin 2 <=> NADH + H+ + Sirohydrochlorin  (cytosol)
   Genes: (peg.1499 and peg.1500) or (peg.4602)

Genes: peg.4963, peg.86, peg.1499, peg.1500, peg.4602